Pathway: Metabolic pathways - Listeria monocytogenes J1816 (serotype 4b) (part 6 of 6)
KEGG pathway lmoj01100
Organism: Listeria monocytogenes J1816 (serotype 4b) (Prokaryotes > Bacteria > Bacilli > Listeria)
Genes are placed on KEGG's reference pathway by orthology. The organism may not use every step.

Further reactions:
- Propanoate <=> Propanoyl-CoA. ATP + Propanoate + CoA <=> AMP + Diphosphate + Propanoyl-CoA (R00925, EC 6.2.1.1). Catalysed by acetyl-CoA synthetase: LM220_08665.
- Propanoate <=> Propanoyl-CoA. Acetyl-CoA + Propanoate <=> Acetate + Propanoyl-CoA (R00928, EC 2.8.3.1). Catalysed by propionate CoA-transferase: LM220_10360.
- Propanoate <=> Propanoyl phosphate. ATP + Propanoate <=> ADP + Propanoyl phosphate (R01353, EC 2.7.2.1). Catalysed by acetate kinase: LM220_17097, LM220_19750.
- D-Tagatose 6-phosphate <=> D-Tagatose 1,6-bisphosphate. D-Tagatose 6-phosphate + ATP <=> D-Tagatose 1,6-bisphosphate + ADP (R03236, EC 2.7.1.11). Catalysed by 6-phosphofructokinase 1: LM220_12162.
- D-Tagatose 1,6-bisphosphate <=> D-Glyceraldehyde 3-phosphate. D-Tagatose 1,6-bisphosphate <=> Glycerone phosphate + D-Glyceraldehyde 3-phosphate (R01069, EC 4.1.2.40). Catalysed by tagatose 1,6-diphosphate aldolase: LM220_07167.
- D-Tagatose 6-phosphate <=> D-Tagatose 1,6-bisphosphate. CTP + D-Tagatose 6-phosphate <=> CDP + D-Tagatose 1,6-bisphosphate (R03237, EC 2.7.1.11). Catalysed by 6-phosphofructokinase 1: LM220_12162.
- D-Tagatose 6-phosphate <=> D-Tagatose 1,6-bisphosphate. UTP + D-Tagatose 6-phosphate <=> UDP + D-Tagatose 1,6-bisphosphate (R03238, EC 2.7.1.11). Catalysed by 6-phosphofructokinase 1: LM220_12162.
- D-Tagatose 6-phosphate <=> D-Tagatose 1,6-bisphosphate. ITP + D-Tagatose 6-phosphate <=> IDP + D-Tagatose 1,6-bisphosphate (R03239, EC 2.7.1.11). Catalysed by 6-phosphofructokinase 1: LM220_12162.
- myo-Inositol 4-phosphate <=> myo-Inositol. myo-Inositol 4-phosphate + H2O <=> myo-Inositol + Orthophosphate (R01186, EC 3.1.3.25). Catalysed by myo-inositol-1(or 4)-monophosphatase: LM220_06032.
- Glycerone <=> Glycerone phosphate. Phosphoenolpyruvate + Glycerone <=> Pyruvate + Glycerone phosphate (R01012, EC 2.7.1.121). Catalysed by phosphoenolpyruvate---glycerone phosphotransferase subunit DhaK: LM220_05027, LM220_08520; phosphoenolpyruvate---glycerone phosphotransferase subunit DhaL: LM220_05022, LM220_08525; phosphoenolpyruvate---glycerone phosphotransferase subunit DhaM: LM220_05042, LM220_08530.
- Glycerone <=> Glycerol. Glycerol + NAD+ <=> Glycerone + NADH + H+ (R01034, EC 1.1.1.6). Catalysed by glycerol dehydrogenase: LM220_05007.
- Agmatine <=> N-Carbamoylputrescine. Agmatine + H2O <=> N-Carbamoylputrescine + Ammonia (R01416, EC 3.5.3.12). Catalysed by agmatine deiminase: LM220_21675.
- Putrescine <=> N-Acetylputrescine. Acetyl-CoA + Putrescine <=> CoA + N-Acetylputrescine (R01154, EC 2.3.1.57). Catalysed by diamine N-acetyltransferase: LM220_13850, LM220_16172.
- 3,4-Dihydroxymandelaldehyde <=> 3,4-Dihydroxyphenylethyleneglycol. 3,4-Dihydroxyphenylethyleneglycol + NAD+ <=> 3,4-Dihydroxymandelaldehyde + NADH + H+ (R04880, EC 1.1.1.1). Catalysed by acetaldehyde dehydrogenase / alcohol dehydrogenase: LM220_19835.
- Creatinine <=> Creatine. Creatinine + H2O <=> Creatine (R01884, EC 3.5.2.10). Catalysed by creatinine amidohydrolase: LM220_16617.
- 3'-Phosphoadenylyl sulfate <=> Adenylyl sulfate. 3'-Phosphoadenylyl sulfate + H2O <=> Adenylyl sulfate + Orthophosphate (R00508, EC 3.1.3.7). Catalysed by bifunctional oligoribonuclease and PAP phosphatase NrnA: LM220_12187.
- Galactitol <=> Galactitol 1-phosphate. Galactitol + Protein N(pi)-phospho-L-histidine <=> Galactitol 1-phosphate + Protein histidine (R05570, EC 2.7.1.200). Catalysed by galactitol PTS system EIIA component: LM220_02842, LM220_03047, LM220_06932; galactitol PTS system EIIB component: LM220_02837, LM220_03042, LM220_06962; galactitol PTS system EIIC component: gatC (LM220_02832), LM220_06967, LM220_20495.
- sn-Glycerol 3-phosphate <=> Glycerone phosphate. sn-Glycerol 3-phosphate + NAD+ <=> Glycerone phosphate + NADH + H+ (R00842, EC 1.1.1.94). Catalysed by glycerol-3-phosphate dehydrogenase (NAD(P)+): gpsA (LM220_14838).
- sn-Glycerol 3-phosphate <=> Glycerone phosphate. sn-Glycerol 3-phosphate + NADP+ <=> Glycerone phosphate + NADPH + H+ (R00844, EC 1.1.1.94). Catalysed by glycerol-3-phosphate dehydrogenase (NAD(P)+): gpsA.
- sn-Glycerol 3-phosphate <=> Glycerol. ATP + Glycerol <=> ADP + sn-Glycerol 3-phosphate (R00847, EC 2.7.1.30). Catalysed by glycerol kinase: glpK (LM220_11942).
- sn-Glycerol 3-phosphate <=> Glycerone phosphate. sn-Glycerol 3-phosphate + FAD <=> Glycerone phosphate + FADH2 (R00848, EC 1.1.5.3). Catalysed by glycerol-3-phosphate dehydrogenase: LM220_00825.
- sn-Glycerol 3-phosphate <=> 1-Acyl-sn-glycerol 3-phosphate. Acyl phosphate + sn-Glycerol 3-phosphate <=> 1-Acyl-sn-glycerol 3-phosphate + Orthophosphate (R12241, EC 2.3.1.275). Catalysed by acyl phosphate:glycerol-3-phosphate acyltransferase: LM220_00785.
- 1,2-Diacyl-sn-glycerol <=> Phosphatidate. ATP + 1,2-Diacyl-sn-glycerol <=> ADP + Phosphatidate (R02240, EC 2.7.1.107). Catalysed by diacylglycerol kinase (ATP): LM220_20025.
- Diglucosyldiacylglycerol <=> Glycerophosphoglycoglycerolipid. Phosphatidylglycerol + Diglucosyldiacylglycerol <=> 1,2-Diacyl-sn-glycerol + Glycerophosphoglycoglycerolipid (R05081, EC 2.7.8.20). Catalysed by lipoteichoic acid synthase: LM220_04101.
- 1,2-Diacyl-sn-glycerol <=> 1,2-Diacyl-3-alpha-D-glucosyl-sn-glycerol. UDP-glucose + 1,2-Diacyl-sn-glycerol <=> UDP + 1,2-Diacyl-3-alpha-D-glucosyl-sn-glycerol (R10850, EC 2.4.1.337). Catalysed by 1,2-diacylglycerol 3-alpha-glucosyltransferase: LM220_21215.
- alpha-Kojibiosyldiacylglycerol <=> Glycerophosphoglycoglycerolipid. Phosphatidylglycerol + alpha-Kojibiosyldiacylglycerol <=> 1,2-Diacyl-sn-glycerol + Glycerophosphoglycoglycerolipid (R10849, EC 2.7.8.20). Catalysed by lipoteichoic acid synthase: LM220_04101.
- N-Acetyl-D-glucosamine 6-phosphate <=> D-Glucosamine 6-phosphate. N-Acetyl-D-glucosamine 6-phosphate + H2O <=> D-Glucosamine 6-phosphate + Acetate (R02059, EC 3.5.1.25). Catalysed by N-acetylglucosamine-6-phosphate deacetylase: LM220_04271, LM220_14541.
- N-Acetyl-D-glucosamine 6-phosphate <=> N-Acetyl-D-mannosamine 6-phosphate (R02087, EC 5.1.3.9). Catalysed by N-acylglucosamine-6-phosphate 2-epimerase: LM220_21505.
- N-Acetyl-D-glucosamine 6-phosphate <=> N-Acetylmuramic acid 6-phosphate. (R)-Lactate + N-Acetyl-D-glucosamine 6-phosphate <=> N-Acetylmuramic acid 6-phosphate + H2O (R08555, EC 4.2.1.126). Catalysed by N-acetylmuramic acid 6-phosphate etherase: murQ (LM220_15790).
- Taurocholate <=> Cholic acid. Taurocholate + H2O <=> Cholic acid + Taurine (R02797, EC 3.5.1.24). Catalysed by choloylglycine hydrolase: LM220_01025.
- Glycocholate <=> Cholic acid. Glycocholate + H2O <=> Cholic acid + Glycine (R05835, EC 3.5.1.24). Catalysed by choloylglycine hydrolase: LM220_01025.
- Ethanolamine <=> Acetaldehyde. Ethanolamine <=> Acetaldehyde + Ammonia (R00749, EC 4.3.1.7). Catalysed by ethanolamine ammonia-lyase large subunit: LM220_18865; ethanolamine ammonia-lyase small subunit: LM220_17152; ethanolamine utilization protein EutA: LM220_18860.
- CDP-diacylglycerol <=> Phosphatidylglycerophosphate. CDP-diacylglycerol + sn-Glycerol 3-phosphate <=> CMP + Phosphatidylglycerophosphate (R01801, EC 2.7.8.5). Catalysed by CDP-diacylglycerol---glycerol-3-phosphate 3-phosphatidyltransferase: LM220_07757.
- Phosphatidylglycerophosphate <=> Phosphatidylglycerol. Phosphatidylglycerophosphate + H2O <=> Phosphatidylglycerol + Orthophosphate (R02029, EC 3.1.3.27). Catalysed by phosphatidylglycerophosphatase: LM220_11667.
- Cardiolipin <=> Phosphatidylglycerol. 2 Phosphatidylglycerol <=> Cardiolipin + Glycerol (R07390, EC 2.7.8.-). Catalysed by cardiolipin synthase A/B: LM220_09640, LM220_16167.
- D-Glucose 6-phosphate <=> D-Glucose. ATP + D-Glucose <=> ADP + D-Glucose 6-phosphate (R00299, EC 2.7.1.2). Catalysed by glucokinase: LM220_19380.
- D-Glucose 6-phosphate <=> D-Fructose 6-phosphate (R00771, EC 5.3.1.9). Catalysed by glucose-6-phosphate isomerase: LM220_20975.
- D-Ornithine <=> 5-Amino-2-oxopentanoic acid. D-Ornithine + 2-Oxo acid <=> 5-Amino-2-oxopentanoic acid + D-Amino acid (R02459, EC 2.6.1.21). Catalysed by D-alanine transaminase: LM220_07472.
- Glutathione disulfide <=> Glutathione. 2 Glutathione + NADP+ <=> Glutathione disulfide + NADPH + H+ (R00115, EC 1.8.1.7). Catalysed by glutathione reductase (NADPH): LM220_18560, LM220_19550.
- Glutathione disulfide <=> Glutathione. Hydrogen peroxide + 2 Glutathione <=> Glutathione disulfide + 2 H2O (R00274, EC 1.11.1.9). Catalysed by glutathione peroxidase: LM220_00170.
- L-Fuculose 1-phosphate <=> Glycerone phosphate. L-Fuculose 1-phosphate <=> Glycerone phosphate + (S)-Lactaldehyde (R02262, EC 4.1.2.17). Catalysed by L-fuculose-phosphate aldolase: LM220_03022.
- L-Asparagine <=> L-Aspartate. L-Asparagine + H2O <=> L-Aspartate + Ammonia (R00485, EC 3.5.1.1). Catalysed by L-asparaginase: LM220_14863.
- L-Asparagine <=> L-Aspartate. ATP + L-Aspartate + L-Glutamine + H2O <=> AMP + Diphosphate + L-Asparagine + L-Glutamate (R00578, EC 6.3.5.4). Catalysed by asparagine synthase (glutamine-hydrolysing): LM220_19870.
- ITP <=> IMP. ITP + H2O <=> IMP + Diphosphate (R00720, EC 3.6.1.66). Catalysed by XTP/dITP diphosphohydrolase: LM220_17567.
- ITP <=> IDP. ATP + IDP <=> ADP + ITP (R00722, EC 2.7.4.6). Catalysed by nucleoside-diphosphate kinase: LM220_20240.
- Ethanol <=> Acetaldehyde. Ethanol + NAD+ <=> Acetaldehyde + NADH + H+ (R00754, EC 1.1.1.1). Catalysed by acetaldehyde dehydrogenase / alcohol dehydrogenase: LM220_19835.
- D-Sorbitol <=> D-Fructose. D-Sorbitol + NAD+ <=> D-Fructose + NADH + H+ (R00875, EC 1.1.1.14). Catalysed by L-iditol 2-dehydrogenase: LM220_18155, LM220_21335, LM220_21340.
- ADP-ribose <=> D-Ribose 5-phosphate. ADP-ribose + H2O <=> AMP + D-Ribose 5-phosphate (R01054, EC 3.6.1.13, 3.6.1.-). Catalysed by ADP-ribose diphosphatase: LM220_15053.
- Butanal <=> Butanoyl-CoA. Butanal + CoA + NAD+ <=> Butanoyl-CoA + NADH + H+ (R01172, EC 1.2.1.10). Catalysed by acetaldehyde dehydrogenase / alcohol dehydrogenase: LM220_19835.
- Butanoylphosphate <=> Butanoyl-CoA. Butanoyl-CoA + Orthophosphate <=> CoA + Butanoylphosphate (R01174, EC 2.3.1.19). Catalysed by phosphate butyryltransferase: LM220_19425.
- O-Acetyl-L-homoserine <=> L-Homocysteine. O-Acetyl-L-homoserine + Hydrogen sulfide <=> L-Homocysteine + Acetate (R01287, EC 2.5.1.49). Catalysed by O-acetylhomoserine (thiol)-lyase: LM220_00065.
- 2-Oxosuccinamate <=> Oxaloacetate. 2-Oxosuccinamate + H2O <=> Oxaloacetate + Ammonia (R00348, EC 3.5.1.3). Catalysed by omega-amidase: LM220_01732.
- Acyl-[acyl-carrier protein] <=> trans-2,3-Dehydroacyl-[acyl-carrier protein]. Acyl-[acyl-carrier protein] + NADP+ <=> trans-2,3-Dehydroacyl-[acyl-carrier protein] + NADPH + H+ (R01404, EC 1.3.1.10, 1.3.1.104). Catalysed by enoyl-[acyl-carrier protein] reductase I: LM220_04356; enoyl-[acyl-carrier protein] reductase III: LM220_01906.
- Cob(I)alamin <=> Cobamide coenzyme. ATP + Cob(I)alamin <=> Triphosphate + Cobamide coenzyme (R01492, EC 2.5.1.154, 2.5.1.17). Catalysed by cob(I)alamin adenosyltransferase: LM220_17362; ethanolamine utilization cobalamin adenosyltransferase: LM220_18875.
- Butanoylphosphate <=> Butanoic acid. ATP + Butanoic acid <=> ADP + Butanoylphosphate (R01688, EC 2.7.2.7). Catalysed by butyrate kinase: LM220_13780.
- (R)-S-Lactoylglutathione <=> (R)-Lactate. (R)-S-Lactoylglutathione + H2O <=> Glutathione + (R)-Lactate (R01736, EC 3.1.2.6). Catalysed by hydroxyacylglutathione hydrolase: LM220_10335.
- O-Acetyl-L-homoserine <=> L-Homoserine. Acetyl-CoA + L-Homoserine <=> CoA + O-Acetyl-L-homoserine (R01776, EC 2.3.1.31). Catalysed by homoserine O-acetyltransferase/O-succinyltransferase: LM220_00060.
- O-Acetyl-L-homoserine <=> L-Homocysteine. O-Acetyl-L-homoserine + Thiosulfate + Thioredoxin + H+ <=> L-Homocysteine + Sulfite + Thioredoxin disulfide + Acetate (R02026). Catalysed by cystathionine gamma-synthase: LM220_15925; O-acetylhomoserine (thiol)-lyase: LM220_00065.
- (S)-Lactaldehyde <=> Methylglyoxal. (S)-Lactaldehyde + NADP+ <=> Methylglyoxal + NADPH + H+ (R02260, EC 1.1.1.283). Catalysed by methylglyoxal/glyoxal reductase: LM220_13037.
- Nicotinamide-beta-riboside <=> Nicotinamide. Nicotinamide-beta-riboside + Orthophosphate <=> Nicotinamide + alpha-D-Ribose 1-phosphate (R02294, EC 2.4.2.1). Catalysed by purine-nucleoside phosphorylase: LM220_14973; purine-nucleoside phosphorylase: LM220_20140.
- Nicotinamide D-ribonucleotide <=> NAD+. ATP + Nicotinamide D-ribonucleotide <=> Diphosphate + NAD+ (R00137, EC 2.7.7.18). Catalysed by nicotinate-nucleotide adenylyltransferase: LM220_19635.
- Propane-1,2-diol <=> Propanal. Propane-1,2-diol <=> Propanal + H2O (R02376, EC 4.2.1.28). Catalysed by propanediol dehydratase large subunit: pduC (LM220_17012); propanediol dehydratase medium subunit: pduD (LM220_17017); propanediol dehydratase small subunit: pduE (LM220_17022).
- Propane-1-ol <=> Propanal. Propane-1-ol + NAD+ <=> Propanal + NADH + H+ (R02377, EC 1.1.1.202). Catalysed by 1-propanol dehydrogenase: LM220_17087.
- L-Rhamnose <=> L-Rhamnulose (R02437, EC 5.3.1.14). Catalysed by L-rhamnose isomerase: LM220_21560.
- L-Rhamnulose <=> L-Rhamnulose 1-phosphate. ATP + L-Rhamnulose <=> ADP + L-Rhamnulose 1-phosphate (R03014, EC 2.7.1.5). Catalysed by rhamnulokinase: LM220_21565.
- L-Rhamnulose 1-phosphate <=> Glycerone phosphate. L-Rhamnulose 1-phosphate <=> Glycerone phosphate + (S)-Lactaldehyde (R02263, EC 4.1.2.19). Catalysed by rhamnulose-1-phosphate aldolase: LM220_13980.
- Deoxycytidine <=> Deoxyuridine. Deoxycytidine + H2O <=> Deoxyuridine + Ammonia (R02485, EC 3.5.4.5). Catalysed by cytidine deaminase: LM220_03322.
- Deoxyuridine <=> dUMP. ATP + Deoxyuridine <=> ADP + dUMP (R02099, EC 2.7.1.21). Catalysed by thymidine kinase: LM220_09875.
- Deoxyuridine <=> Uracil. Deoxyuridine + Orthophosphate <=> Uracil + 2-Deoxy-D-ribose 1-phosphate (R02484, EC 2.4.2.2, 2.4.2.1). Catalysed by pyrimidine-nucleoside phosphorylase: deoA; purine-nucleoside phosphorylase: LM220_14973; purine-nucleoside phosphorylase: LM220_20140.
- (R)-S-Lactoylglutathione <=> Methylglyoxal. (R)-S-Lactoylglutathione <=> Glutathione + Methylglyoxal (R02530, EC 4.4.1.5). Catalysed by lactoylglutathione lyase: LM220_05407, LM220_09380, LM220_10340, LM220_22405.
- Mannitol <=> D-Mannitol 1-phosphate. Protein N(pi)-phospho-L-histidine + Mannitol <=> Protein histidine + D-Mannitol 1-phosphate (R02704, EC 2.7.1.197). Catalysed by mannitol PTS system EIIA component: LM220_11472; mannitol PTS system EIICBA or EIICB component: LM220_11482.
- beta-D-Fructose 6-phosphate <=> alpha-D-Glucose 6-phosphate. alpha-D-Glucose 6-phosphate <=> beta-D-Fructose 6-phosphate (R02740, EC 5.3.1.9). Catalysed by glucose-6-phosphate isomerase: LM220_20975.
- 2-Deoxy-D-ribose 1-phosphate <=> 2-Deoxy-D-ribose 5-phosphate (R02749, EC 5.4.2.7). Catalysed by phosphopentomutase: LM220_14978.
- 2-Deoxy-D-ribose 5-phosphate <=> D-Glyceraldehyde 3-phosphate. 2-Deoxy-D-ribose 5-phosphate <=> D-Glyceraldehyde 3-phosphate + Acetaldehyde (R01066, EC 4.1.2.4). Catalysed by deoxyribose-phosphate aldolase: LM220_15198.
- 3-Oxoacyl-[acyl-carrier protein] <=> (3R)-3-Hydroxyacyl-[acyl-carrier protein]. (3R)-3-Hydroxyacyl-[acyl-carrier protein] + NADP+ <=> 3-Oxoacyl-[acyl-carrier protein] + NADPH + H+ (R02767, EC 1.1.1.100). Catalysed by 3-oxoacyl-[acyl-carrier protein] reductase: fabG, LM220_09020.
- (3R)-3-Hydroxyacyl-[acyl-carrier protein] <=> trans-2,3-Dehydroacyl-[acyl-carrier protein]. (3R)-3-Hydroxyacyl-[acyl-carrier protein] <=> trans-2,3-Dehydroacyl-[acyl-carrier protein] + H2O (R10208, EC 4.2.1.59). Catalysed by 3-hydroxyacyl-[acyl-carrier-protein] dehydratase: LM220_09760.
- UDP-N-acetylmuramoyl-L-alanine <=> UDP-N-acetylmuramoyl-L-alanyl-D-glutamate. ATP + UDP-N-acetylmuramoyl-L-alanine + D-Glutamate <=> ADP + Orthophosphate + UDP-N-acetylmuramoyl-L-alanyl-D-glutamate (R02783, EC 6.3.2.9). Catalysed by UDP-N-acetylmuramoylalanine--D-glutamate ligase: murD (LM220_03497).
- UDP-N-acetylmuramoyl-L-alanyl-gamma-D-glutamyl-L-lysine <=> UDPMurNAc(oyl-L-Ala-D-gamma-Glu-L-Lys-D-Ala-D-Ala). ATP + UDP-N-acetylmuramoyl-L-alanyl-gamma-D-glutamyl-L-lysine + D-Alanyl-D-alanine <=> ADP + Orthophosphate + UDPMurNAc(oyl-L-Ala-D-gamma-Glu-L-Lys-D-Ala-D-Ala) (R04573, EC 6.3.2.10). Catalysed by UDP-N-acetylmuramoyl-tripeptide--D-alanyl-D-alanine ligase: LM220_13257.
- UDPMurNAc(oyl-L-Ala-D-gamma-Glu-L-Lys-D-Ala-D-Ala) <=> MurAc(oyl-L-Ala-D-gamma-Glu-L-Lys-D-Ala-D-Ala)-diphospho-undecaprenol. UDPMurNAc(oyl-L-Ala-D-gamma-Glu-L-Lys-D-Ala-D-Ala) + di-trans,poly-cis-Undecaprenyl phosphate <=> UMP + MurAc(oyl-L-Ala-D-gamma-Glu-L-Lys-D-Ala-D-Ala)-diphospho-undecaprenol (R05629, EC 2.7.8.13). Catalysed by phospho-N-acetylmuramoyl-pentapeptide-transferase: LM220_03502.
- MurAc(oyl-L-Ala-D-gamma-Glu-L-Lys-D-Ala-D-Ala)-diphospho-undecaprenol <=> Undecaprenyl-diphospho-N-acetylmuramoyl-(N-acetylglucosamine)-L-alanyl-gamma-D-glutamyl-L-lysyl-D-alanyl-D-alanine. MurAc(oyl-L-Ala-D-gamma-Glu-L-Lys-D-Ala-D-Ala)-diphospho-undecaprenol + UDP-N-acetyl-alpha-D-glucosamine <=> Undecaprenyl-diphospho-N-acetylmuramoyl-(N-acetylglucosamine)-L-alanyl-gamma-D-glutamyl-L-lysyl-D-alanyl-D-alanine + UDP (R05662, EC 2.4.1.227). Catalysed by UDP-N-acetylglucosamine--N-acetylmuramyl-(pentapeptide) pyrophosphoryl-undecaprenol N-acetylglucosamine transferase: LM220_20410.
- XTP <=> Xanthosine 5'-phosphate. XTP + H2O <=> Xanthosine 5'-phosphate + Diphosphate (R02720, EC 3.6.1.66). Catalysed by XTP/dITP diphosphohydrolase: LM220_17567.
- Pantetheine <=> Pantetheine 4'-phosphate. ATP + Pantetheine <=> ADP + Pantetheine 4'-phosphate (R02971, EC 2.7.1.33). Catalysed by type I pantothenate kinase: LM220_04076; type III pantothenate kinase: LM220_06717.
- 3-Mercaptolactate <=> Mercaptopyruvate. 3-Mercaptolactate + NAD+ <=> Mercaptopyruvate + NADH + H+ (R03104, EC 1.1.1.27). Catalysed by L-lactate dehydrogenase: LM220_06632, LM220_15850.
- UDP-N-acetylmuramoyl-L-alanine <=> UDP-N-acetylmuramate. ATP + UDP-N-acetylmuramate + L-Alanine <=> ADP + Orthophosphate + UDP-N-acetylmuramoyl-L-alanine (R03193, EC 6.3.2.8). Catalysed by UDP-N-acetylmuramate--alanine ligase: LM220_19790.
- O-Acetyl-L-homoserine <=> L-Cystathionine. O-Acetyl-L-homoserine + L-Cysteine <=> L-Cystathionine + Acetate (R03217, EC 2.5.1.48). Catalysed by cystathionine gamma-synthase: LM220_15925.
- 2',3'-Cyclic AMP <=> 3'-AMP. 2',3'-Cyclic AMP + H2O <=> 3'-AMP (R03537, EC 3.1.4.16). Catalysed by 2',3'-cyclic-nucleotide 2'-phosphodiesterase: LM220_19505.
- 2',3'-Cyclic UMP <=> 3'-UMP. 2',3'-Cyclic UMP + H2O <=> 3'-UMP (R03538, EC 3.1.4.16). Catalysed by 2',3'-cyclic-nucleotide 2'-phosphodiesterase: LM220_19505.
- Carbamate <=> Carbamoyl phosphate. ATP + Carbamate <=> ADP + Carbamoyl phosphate (R01395, EC 2.7.2.2, 6.3.5.5). Catalysed by carbamate kinase: LM220_21680; carbamoyl-phosphate synthase large subunit: LM220_09200; carbamoyl-phosphate synthase small subunit: LM220_09205.
- D-Allose 6-phosphate <=> D-Allulose 6-phosphate (R09030, EC 5.3.1.6). Catalysed by ribose 5-phosphate isomerase B: LM220_02802, LM220_02877, LM220_05012, LM220_06897.
- L-Selenocysteine <=> L-Alanine + Hydrogen selenide. L-Selenocysteine + Reduced acceptor <=> Hydrogen selenide + L-Alanine + Acceptor (R03599, EC 4.4.1.16). Catalysed by cysteine desulfurase / selenocysteine lyase: LM220_09895.
- Phylloquinone <=> Phylloquinol. Phylloquinone + NADH + H+ <=> Phylloquinol + NAD+ (R03816, EC 1.6.5.2). Catalysed by NAD(P)H dehydrogenase (quinone): LM220_11557; NAD(P)H dehydrogenase (quinone): LM220_06162.
- Glutaminyl-tRNA <=> L-Glutamyl-tRNA(Gln). Glutaminyl-tRNA + L-Glutamate + Orthophosphate + ADP <=> L-Glutamyl-tRNA(Gln) + L-Glutamine + ATP + H2O (R03905, EC 6.3.5.7). Catalysed by aspartyl-tRNA(Asn)/glutamyl-tRNA(Gln) amidotransferase subunit A: gatA (LM220_10568); aspartyl-tRNA(Asn)/glutamyl-tRNA(Gln) amidotransferase subunit B: LM220_10563; aspartyl-tRNA(Asn)/glutamyl-tRNA(Gln) amidotransferase subunit C: LM220_10573.
- L-Glutamyl-tRNA(Gln) <=> L-Glutamate. ATP + L-Glutamate + tRNA(Gln) <=> AMP + Diphosphate + L-Glutamyl-tRNA(Gln) (R03651, EC 6.1.1.24). Catalysed by nondiscriminating glutamyl-tRNA synthetase: LM220_01397.
- 2',3'-Cyclic CMP <=> 3'-CMP. 2',3'-Cyclic CMP + H2O <=> 3'-CMP (R03929, EC 3.1.4.16). Catalysed by 2',3'-cyclic-nucleotide 2'-phosphodiesterase: LM220_19505.
- O-1-Alk-1-enyl-2-acyl-sn-glycero-3-phosphoethanolamine <=> 1-Alkenyl-2-acylglycerol. O-1-Alk-1-enyl-2-acyl-sn-glycero-3-phosphoethanolamine + H2O <=> 1-Alkenyl-2-acylglycerol + Ethanolamine phosphate (R07381, EC 3.1.4.3). Catalysed by phospholipase C: LM220_22335.
- L-Selenocysteine <=> L-Selenocystathionine. O-Phosphorylhomoserine + L-Selenocysteine <=> L-Selenocystathionine + Orthophosphate (R04944, EC 2.5.1.48). Catalysed by cystathionine gamma-synthase: LM220_15925.
- L-Selenocystathionine <=> Selenohomocysteine. L-Selenocystathionine + H2O <=> Selenohomocysteine + Ammonia + Pyruvate (R04941, EC 4.4.1.13). Catalysed by cysteine-S-conjugate beta-lyase: LM220_15920; cysteine-S-conjugate beta-lyase: LM220_14374.
- Selenohomocysteine <=> L-Selenomethionine. Selenohomocysteine + 5-Methyltetrahydropteroyltri-L-glutamate <=> L-Selenomethionine + Tetrahydropteroyltri-L-glutamate (R09365, EC 2.1.1.13, 2.1.1.14). Catalysed by 5-methyltetrahydropteroyltriglutamate--homocysteine methyltransferase: LM220_19895; methionine synthase / methylenetetrahydrofolate reductase (NADH): LM220_15915.
- L-Selenomethionine <=> Selenomethionyl-tRNA(Met). ATP + L-Selenomethionine + tRNA(Met) <=> AMP + Diphosphate + Selenomethionyl-tRNA(Met) (R04773, EC 6.1.1.10). Catalysed by methionyl-tRNA synthetase: LM220_06392.
- L-Selenocysteine <=> L-Selenocystathionine. O-Succinyl-L-homoserine + L-Selenocysteine <=> L-Selenocystathionine + Succinate (R04946, EC 2.5.1.48). Catalysed by cystathionine gamma-synthase: LM220_15925.
- 2',3'-Cyclic GMP <=> Guanosine 3'-phosphate. 2',3'-Cyclic GMP + H2O <=> Guanosine 3'-phosphate (R05135, EC 3.1.4.16). Catalysed by 2',3'-cyclic-nucleotide 2'-phosphodiesterase: LM220_19505.
- trans-3-Chloroallyl aldehyde <=> trans-3-Chloro-2-propene-1-ol. trans-3-Chloro-2-propene-1-ol + NAD+ <=> trans-3-Chloroallyl aldehyde + NADH + H+ (R05233, EC 1.1.1.1). Catalysed by acetaldehyde dehydrogenase / alcohol dehydrogenase: LM220_19835.
- cis-3-Chloroallyl aldehyde <=> cis-3-Chloro-2-propene-1-ol. cis-3-Chloro-2-propene-1-ol + NAD+ <=> cis-3-Chloroallyl aldehyde + NADH + H+ (R05234, EC 1.1.1.1). Catalysed by acetaldehyde dehydrogenase / alcohol dehydrogenase: LM220_19835.
- 4-Chlorocatechol <=> 5-Chloro-2-hydroxymuconic semialdehyde. 4-Chlorocatechol + Oxygen <=> 5-Chloro-2-hydroxymuconic semialdehyde (R05406, EC 1.13.11.2). Catalysed by catechol 2,3-dioxygenase: LM220_02680.
- Cobalt-precorrin 3 <=> Cobalt-precorrin 4. Cobalt-precorrin 3 + S-Adenosyl-L-methionine <=> Cobalt-precorrin 4 + S-Adenosyl-L-homocysteine (R05809, EC 2.1.1.131). Catalysed by precorrin-3B C17-methyltransferase / cobalt-factor III methyltransferase: cbiH.
- D-Sorbitol <=> Sorbitol 6-phosphate. Protein N(pi)-phospho-L-histidine + D-Sorbitol <=> Protein histidine + Sorbitol 6-phosphate (R05820, EC 2.7.1.198). Catalysed by glucitol/sorbitol PTS system EIIA component: LM220_07192; glucitol/sorbitol PTS system EIIB component: LM220_07197; glucitol/sorbitol PTS system EIIC component: LM220_07202.
- (R)-Lipoate <=> Lipoyl-AMP. ATP + (R)-Lipoate <=> Diphosphate + Lipoyl-AMP (R07770, EC 6.3.1.20). Catalysed by lipoate---protein ligase: LM220_04131, LM220_10872.
- Linamarin <=> Acetone cyanohydrin. Linamarin + H2O <=> Acetone cyanohydrin + beta-D-Glucose (R10040, EC 3.2.1.21). Catalysed by beta-glucosidase: LM220_11397, LM220_20000.
- (S)-2-Aminobutanoate <=> 2-Oxobutanoate. (S)-2-Aminobutanoate + 2-Oxoglutarate <=> 2-Oxobutanoate + L-Glutamate (R10991, EC 2.6.1.42). Catalysed by branched-chain amino acid aminotransferase: LM220_00140.
- (R)-Lipoate <=> Enzyme N6-(lipoyl)lysine. ATP + (R)-Lipoate + [Lipoyl-carrier protein]-L-lysine <=> Protein N6-(lipoyl)lysine + AMP + Diphosphate (R11143, EC 6.3.1.20). Catalysed by lipoate---protein ligase: LM220_04131, LM220_10872.
- Isomaltose <=> D-Glucose. Isomaltose + H2O <=> alpha-D-Glucose + D-Glucose (R01718, EC 3.2.1.10). Catalysed by oligo-1,6-glucosidase: LM220_01532, LM220_22305.
- Acyl-[acyl-carrier protein] <=> Acyl phosphate. Acyl-[acyl-carrier protein] + Orthophosphate <=> Acyl phosphate + Acyl-carrier protein (R12240, EC 2.3.1.274). Catalysed by phosphate acyltransferase: LM220_20090.
- (R)-Lipoate <=> Lipoylprotein. ATP + (R)-Lipoate + Glycine cleavage system H <=> Lipoylprotein + AMP + Diphosphate (R12433, EC 6.3.1.20). Catalysed by lipoate---protein ligase: LM220_04131, LM220_10872.
- Dihydrolipoate <=> Dihydrolipoyl-AMP. ATP + Dihydrolipoate <=> Dihydrolipoyl-AMP + Diphosphate (R12434). Catalysed by lipoate---protein ligase: LM220_04131, LM220_10872.
- Daidzin <=> Daidzein. Daidzin + H2O <=> Daidzein + beta-D-Glucose (R13051, EC 3.2.1.21). Catalysed by beta-glucosidase: LM220_11397, LM220_20000.
- Acyl-[acyl-carrier protein] + Malonyl-[acyl-carrier protein] <=> 3-Oxoacyl-[acyl-carrier protein] + CO2 + Acyl-carrier protein (R02768, EC 2.3.1.179). Catalysed by 3-oxoacyl-[acyl-carrier-protein] synthase II: LM220_12362.

Other genes on the map:
- LM220_09820: ATP synthase subunit a [K02108]
- LM220_21185: ATP synthase F0F1 subunit B [K02109]
- LM220_09815: ATP synthase F0F1 subunit C [K02110]
- LM220_22205: ATP F0F1 synthase subunit C [K02110]
- LM220_09795: ATP F0F1 synthase subunit alpha [K02111; EC 7.1.2.2, 7.2.2.1]
- LM220_15323: ATP synthase F0F1 subunit alpha [K02111; EC 7.1.2.2, 7.2.2.1]
- LM220_09785: ATP F0F1 synthase subunit beta [K02112; EC 7.1.2.2, 7.2.2.1]
- LM220_22210: ATP synthase F0F1 subunit beta [K02112; EC 7.1.2.2, 7.2.2.1]
- LM220_09800: ATP synthase F0F1 subunit delta [K02113]
- LM220_15318: ATP synthase F1 subunit delta [K02113]
- LM220_09780: ATP synthase F0F1 subunit epsilon [K02114]
- LM220_09790: ATP synthase F0F1 subunit gamma [K02115]
- LM220_15328: ATP synthase F1 subunit gamma [K02115]
- LM220_03867: glucosamine-6-phosphate isomerase [K02564; EC 3.5.99.6]
- LM220_08450: NADH dehydrogenase [K03885; EC 1.6.5.9]
- LM220_16732: NADH dehydrogenase [K03885; EC 1.6.5.9]
- LM220_11207: D-alanyl-D-alanine carboxypeptidase [K07258; EC 3.4.16.4]
- LM220_09305: D-alanyl-D-alanine carboxypeptidase [K07260; EC 3.4.17.14]
- LM220_03517: penicillin-binding protein [K08724]
- LM220_01762: aspartate aminotransferase [K08969; EC 2.6.1.117]
- LM220_12562: penicillin-binding protein [K12555; EC 2.4.99.28, 3.4.16.4]
- LM220_19560: penicillin-binding protein [K21465]
- LM220_03692: fumarylacetoacetate hydrolase [K29029; EC 5.3.2.2]

Modules complete in this genome:
- Valine/isoleucine biosynthesis, pyruvate => valine / 2-oxobutanoate => isoleucine (M00019)
- Cysteine biosynthesis, serine => cysteine (M00021)
- Shikimate pathway, phosphoenolpyruvate + erythrose-4P => chorismate (M00022)
- Tryptophan biosynthesis, chorismate => tryptophan (M00023)
- Tetrahydrofolate biosynthesis, GTP => THF (M00126)
- C10-C20 isoprenoid biosynthesis, bacteria (M00364)
- Histidine biosynthesis, PRPP => histidine (M00026)
- De novo purine biosynthesis, PRPP + glutamine => IMP (M00048)
- Adenine ribonucleotide biosynthesis, IMP => ADP,ATP (M00049)
- Guanine ribonucleotide biosynthesis, IMP => GDP,GTP (M00050)
- Pyrimidine ribonucleotide biosynthesis, UMP => UDP/UTP,CDP/CTP (M00052)
- Deoxyribonucleotide biosynthesis, ADP/GDP/CDP/UDP => dATP/dGTP/dCTP/dUTP (M00053)
- Citrate cycle, first carbon oxidation, oxaloacetate => 2-oxoglutarate (M00010)
- Glycolysis, core module involving three-carbon compounds (M00002)
- Pentose phosphate pathway (Pentose phosphate cycle) (M00004)
- PRPP biosynthesis, ribose-5P => PRPP (M00005)
- Pentose phosphate pathway, oxidative phase, glucose-6P => ribulose-5P (M00006)
- Glycolysis (Embden-Meyerhof pathway), glucose => pyruvate (M00001)
- NAD biosynthesis, aspartate => quinolinate => NAD (M00115)
- Menaquinone biosynthesis, chorismate (+ polyprenyl-PP) => menaquinol (M00116)
- Pantothenate biosynthesis, valine/L-aspartate => pantothenate (M00119)
- Lysine biosynthesis, acetyl-DAP pathway, aspartate => lysine (M00525)
- Pentose phosphate pathway, non-oxidative phase, fructose-6P => ribose-5P (M00007)
- Proline biosynthesis, glutamate => proline (M00015)
- Methionine biosynthesis, aspartate => homoserine => methionine (M00017)
- Threonine biosynthesis, aspartate => homoserine => threonine (M00018)
- Coenzyme A biosynthesis, pantothenate => CoA (M00120)
- C5 isoprenoid biosynthesis, non-mevalonate pathway (M00096)
- UDP-Glc biosynthesis, Glc => UDP-Glc (M00549)
- Glycine cleavage system (M00621)
- Cytochrome aa3-600 menaquinol oxidase (M00416)
- Isoleucine biosynthesis, threonine => 2-oxobutanoate => isoleucine (M00570)
- F-type ATPase, prokaryotes and chloroplasts (M00157)
- Phosphate acetyltransferase-acetate kinase pathway, acetyl-CoA => acetate (M00579)
- Leucine biosynthesis, 2-oxoisovalerate => 2-oxoisocaproate (M00432)
- Fatty acid biosynthesis, initiation (M00082)
- Fatty acid biosynthesis, elongation (M00083)
- Pyruvate oxidation, pyruvate => acetyl-CoA (M00307)
- Arginine biosynthesis, ornithine => arginine (M00844)
- Molybdenum cofactor biosynthesis, GTP => molybdenum cofactor (M00880)
- Pyrimidine deoxyribonucleotide biosynthesis, UDP => dTTP (M00938)
- Heme biosynthesis, bacteria, glutamyl-tRNA => coproporphyrin III => heme (M00926)
- UDP-GlcNAc biosynthesis, prokaryotes, Fru-6P => UDP-GlcNAc (M00909)
- Pyridoxal phosphate biosynthesis, R5P + glyceraldehyde-3P + glutamine => pyridoxal-P (M00916)
- Thiamine salvage pathway, HMP/HET => TMP (M00899)
- UDP-MurNAc biosynthesis, Fru-6P => UDP-MurNAc (M00995)

Related pathways:
- Glycolysis / Gluconeogenesis; Citrate cycle (TCA cycle); Pentose phosphate pathway; Pentose and glucuronate interconversions; Fructose and mannose metabolism; Galactose metabolism; Fatty acid biosynthesis; Fatty acid degradation; Secondary bile acid biosynthesis; Ubiquinone and other terpenoid-quinone biosynthesis; Oxidative phosphorylation; Arginine biosynthesis; Purine metabolism; Pyrimidine metabolism; Alanine, aspartate and glutamate metabolism; Glycine, serine and threonine metabolism; Monobactam biosynthesis; Cysteine and methionine metabolism; Valine, leucine and isoleucine degradation; Valine, leucine and isoleucine biosynthesis; Lysine biosynthesis; Lysine degradation; Arginine and proline metabolism; Carbapenem biosynthesis; Histidine metabolism; Tyrosine metabolism; Phenylalanine metabolism; Benzoate degradation; Tryptophan metabolism; Phenylalanine, tyrosine and tryptophan biosynthesis; Novobiocin biosynthesis; beta-Alanine metabolism; Taurine and hypotaurine metabolism; Selenocompound metabolism; Cyanoamino acid metabolism; D-Amino acid metabolism; Glutathione metabolism; Starch and sucrose metabolism; Other glycan degradation; Amino sugar and nucleotide sugar metabolism; Streptomycin biosynthesis; O-Antigen nucleotide sugar biosynthesis; O-Antigen repeat unit biosynthesis; Exopolysaccharide biosynthesis; Peptidoglycan biosynthesis; Teichoic acid biosynthesis; Glycerolipid metabolism; Inositol phosphate metabolism; Glycerophospholipid metabolism; Pyruvate metabolism; Xylene degradation; Chloroalkane and chloroalkene degradation; Naphthalene degradation; Aminobenzoate degradation; Glyoxylate and dicarboxylate metabolism; Propanoate metabolism; Styrene degradation; Butanoate metabolism; C5-Branched dibasic acid metabolism; One carbon pool by folate; Methane metabolism; Carbon fixation by Calvin cycle; Other carbon fixation pathways; Thiamine metabolism; Riboflavin metabolism; Vitamin B6 metabolism; Nicotinate and nicotinamide metabolism; Pantothenate and CoA biosynthesis; Biotin metabolism; Lipoic acid metabolism; Folate biosynthesis; Porphyrin metabolism; Terpenoid backbone biosynthesis; Carotenoid biosynthesis; Nitrogen metabolism; Sulfur metabolism; Degradation of flavonoids; Biosynthesis of various plant secondary metabolites
